A KEGG organism pathway
Organism: Cyclopterus lumpus (lumpfish) (Eukaryotes > Animals > Fishes > other Teleostei) (part 12 of 12)
Derived from the reference map by orthology, which does not show that the pathway is active here.

Further reactions
Phosphatidylinositol-3,4,5-trisphosphate <=> 1-Phosphatidyl-D-myo-inositol 4,5-bisphosphate. ATP + 1-Phosphatidyl-D-myo-inositol 4,5-bisphosphate <=> ADP + Phosphatidylinositol-3,4,5-trisphosphate (R04545, EC 2.7.1.153). Catalysed by phosphatidylinositol-4,5-bisphosphate 3-kinase catalytic subunit alpha/beta/delta: pik3ca (117729144), pik3cd (117732996), pik3cb (117741125), 117746514, 117747650; phosphatidylinositol-4,5-bisphosphate 3-kinase catalytic subunit gamma: pik3cg (117725922), si:rp71-17i16.5 (117734085).
D-Galactosyl-N-acetyl-D-galactosaminyl-(N-acetylneuraminyl)-D-galactosyl-D-glucosylceramide <=> N-Acetyl-D-galactosaminyl-(N-acetylneuraminyl)-D-galactosyl-D-glucosylceramide. D-Galactosyl-N-acetyl-D-galactosaminyl-(N-acetylneuraminyl)-D-galactosyl-D-glucosylceramide + H2O <=> N-Acetyl-D-galactosaminyl-(N-acetylneuraminyl)-D-galactosyl-D-glucosylceramide + D-Galactose (R04633, EC 3.2.1.23). Catalysed by beta-galactosidase: glb1.
N-Acetyl-D-galactosaminyl-(N-acetylneuraminyl)-D-galactosyl-D-glucosylceramide <=> GM3. N-Acetyl-D-galactosaminyl-(N-acetylneuraminyl)-D-galactosyl-D-glucosylceramide + H2O <=> GM3 + N-Acetyl-D-galactosamine (R04586, EC 3.2.1.52). Catalysed by hexosaminidase: hexa, 117740801.
GM3 <=> Lactosylceramide. Lactosylceramide + N-Acetylneuraminate <=> GM3 + H2O (R03491, EC 3.2.1.18). Catalysed by sialidase-1: neu1; sialidase-2/3/4: 117742497.
17alpha,21-Dihydroxy-5beta-pregnane-3,11,20-trione <=> Cortisone. 17alpha,21-Dihydroxy-5beta-pregnane-3,11,20-trione + NADP+ <=> Cortisone + NADPH + H+ (R02893, EC 1.3.1.3). Catalysed by 3-oxo-5-beta-steroid 4-dehydrogenase: 117725997, 117732498.
Dihydrocortisol <=> Cortisol. Dihydrocortisol + NADP+ <=> Cortisol + NADPH + H+ (R02841, EC 1.3.1.3). Catalysed by 3-oxo-5-beta-steroid 4-dehydrogenase: 117725997, 117732498.
5-Hydroxyindoleacetaldehyde <=> 5-Hydroxyindoleacetate. 5-Hydroxyindoleacetaldehyde + NAD+ + H2O <=> 5-Hydroxyindoleacetate + H+ + NADH (R04903, EC 1.2.1.3). Catalysed by aldehyde dehydrogenase (NAD+): 117727929, 117727976, 117728097, 117728191, aldh16a1, aldh3a2b; aldehyde dehydrogenase family 9 member A1: aldh9a1a.1, aldh9a1b; aldehyde dehydrogenase family 7 member A1: aldh7a1.
5-Hydroxyindoleacetaldehyde <=> 5-Hydroxyindoleacetate. 5-Hydroxyindoleacetaldehyde + Oxygen + H2O <=> 5-Hydroxyindoleacetate + Hydrogen peroxide (R04904, EC 1.2.3.1). Catalysed by aldehyde oxidase: aox6.
5-Hydroxykynurenamine <=> 4,6-Dihydroxyquinoline. 5-Hydroxykynurenamine + H2O + Oxygen <=> 4,6-Dihydroxyquinoline + Ammonia + Hydrogen peroxide + H2O (R04908, EC 1.4.3.4). Catalysed by monoamine oxidase: si:ch211-127i16.2, maoa.
5-Hydroxykynurenamine <=> 5-Hydroxykynurenine. 5-Hydroxykynurenamine + CO2 <=> 5-Hydroxykynurenine (R04909, EC 4.1.1.28). Catalysed by aromatic-L-amino-acid/L-tryptophan decarboxylase: 117745294, 117745295, 117745296, 117745331.
Se-Methyl-L-selenocysteine <=> Methaneselenol. Se-Methyl-L-selenocysteine + H2O <=> Pyruvate + Ammonia + Methaneselenol (R09366, EC 4.4.1.1, 4.4.1.13). Catalysed by kynurenine---oxoglutarate transaminase / cysteine-S-conjugate beta-lyase / glutamine---phenylpyruvate transaminase: 117730007, 117740871, 117740872, kyat1; cystathionine gamma-lyase: 117729520.
L-Selenocystathionine <=> Selenohomocysteine. L-Selenocystathionine + H2O <=> Selenohomocysteine + Ammonia + Pyruvate (R04941, EC 4.4.1.13). Catalysed by kynurenine---oxoglutarate transaminase / cysteine-S-conjugate beta-lyase / glutamine---phenylpyruvate transaminase: 117730007, 117740871, 117740872, kyat1.
Selenohomocysteine <=> L-Selenomethionine. Selenohomocysteine + 5-Methyltetrahydropteroyltri-L-glutamate <=> L-Selenomethionine + Tetrahydropteroyltri-L-glutamate (R09365, EC 2.1.1.13). Catalysed by 5-methyltetrahydrofolate--homocysteine methyltransferase: mtr.
L-Selenomethionine <=> Methaneselenol. L-Selenomethionine + H2O <=> Methaneselenol + Ammonia + 2-Oxobutanoate (R04770, EC 4.4.1.1). Catalysed by cystathionine gamma-lyase: 117729520.
L-Selenomethionine <=> Selenomethionyl-tRNA(Met). ATP + L-Selenomethionine + tRNA(Met) <=> AMP + Diphosphate + Selenomethionyl-tRNA(Met) (R04773, EC 6.1.1.10). Catalysed by methionyl-tRNA synthetase: mars1 (117730289), mars2 (117737799).
D-Urobilinogen <=> Bilirubin beta-diglucuronide. Bilirubin beta-diglucuronide + 2 H2O + 3 Reduced acceptor <=> D-Urobilinogen + 2 D-Glucuronate + 3 Acceptor (R04979, EC 3.2.1.31). Catalysed by beta-glucuronidase: gusb.
GA1 <=> GA2. GA1 + H2O <=> GA2 + D-Galactose (R05112, EC 3.2.1.23). Catalysed by beta-galactosidase: glb1.
GA2 <=> Lactosylceramide. GA2 + H2O <=> Lactosylceramide + N-Acetyl-D-galactosamine (R03492, EC 3.2.1.52). Catalysed by hexosaminidase: hexa, 117740801.
trans-3-Chloroacrylic acid <=> trans-3-Chloroallyl aldehyde. trans-3-Chloroallyl aldehyde + H2O <=> trans-3-Chloroacrylic acid + 2 H+ (R05237, EC 1.2.1.3). Catalysed by aldehyde dehydrogenase (NAD+): 117727929, 117727976, 117728097, 117728191, aldh16a1, aldh3a2b.
trans-3-Chloroallyl aldehyde <=> trans-3-Chloro-2-propene-1-ol. trans-3-Chloro-2-propene-1-ol + NAD+ <=> trans-3-Chloroallyl aldehyde + NADH + H+ (R05233, EC 1.1.1.1). Catalysed by S-(hydroxymethyl)glutathione dehydrogenase / alcohol dehydrogenase: 117737430, 117737762, 117751380, 117751381, 117751422, 117751423, 117751565.
cis-3-Chloroacrylic acid <=> cis-3-Chloroallyl aldehyde. cis-3-Chloroallyl aldehyde + H2O <=> cis-3-Chloroacrylic acid + 2 H+ (R05238, EC 1.2.1.3). Catalysed by aldehyde dehydrogenase (NAD+): 117727929, 117727976, 117728097, 117728191, aldh16a1, aldh3a2b.
cis-3-Chloroallyl aldehyde <=> cis-3-Chloro-2-propene-1-ol. cis-3-Chloro-2-propene-1-ol + NAD+ <=> cis-3-Chloroallyl aldehyde + NADH + H+ (R05234, EC 1.1.1.1). Catalysed by S-(hydroxymethyl)glutathione dehydrogenase / alcohol dehydrogenase: 117737430, 117737762, 117751380, 117751381, 117751422, 117751423, 117751565.
Chloroacetic acid <=> Chloroacetaldehyde. Chloroacetaldehyde + NAD+ + H2O <=> Chloroacetic acid + NADH + H+ (R05286, EC 1.2.1.3). Catalysed by aldehyde dehydrogenase (NAD+): 117727929, 117727976, 117728097, 117728191, aldh16a1, aldh3a2b.
cis-2-Chloro-4-carboxymethylenebut-2-en-1,4-olide <=> 2-Chloromaleylacetate. cis-2-Chloro-4-carboxymethylenebut-2-en-1,4-olide + H2O <=> 2-Chloromaleylacetate (R05511, EC 3.1.1.45). Catalysed by carboxymethylenebutenolidase: cmbl.
Reduced riboflavin <=> Riboflavin. Reduced riboflavin + NADP+ <=> Riboflavin + NADPH + H+ (R05707, EC 1.5.1.30). Catalysed by biliverdin reductase / flavin reductase: blvrb.
1-Phosphatidyl-1D-myo-inositol 3,5-bisphosphate <=> 1-Phosphatidyl-1D-myo-inositol 3-phosphate. ATP + 1-Phosphatidyl-1D-myo-inositol 3-phosphate <=> ADP + 1-Phosphatidyl-1D-myo-inositol 3,5-bisphosphate (R05802, EC 2.7.1.150). Catalysed by 1-phosphatidylinositol-3-phosphate 5-kinase: pikfyve (117750096).
GT1aalpha <=> GD1a. CMP-N-acetylneuraminate + GD1a <=> CMP + GT1aalpha (R05945). Catalysed by N-acetylgalactosaminide alpha-2,6-sialyltransferase (sialyltransferase 7F): st6galnac6 (117740831).
GQ1balpha <=> GT1b. CMP-N-acetylneuraminate + GT1b <=> CMP + GQ1balpha (R05951). Catalysed by N-acetylgalactosaminide alpha-2,6-sialyltransferase (sialyltransferase 7F): st6galnac6.
GD1a <=> GM1b. CMP-N-acetylneuraminate + GM1b <=> CMP + GD1a (R05959, EC 2.4.3.7). Catalysed by N-acetylgalactosaminide alpha-2,6-sialyltransferase (sialyltransferase 7C): st6galnac3; N-acetylgalactosaminide alpha-2,6-sialyltransferase (sialyltransferase 7D): st6galnac4; N-acetylgalactosaminide alpha-2,6-sialyltransferase (sialyltransferase 7E): 117729778, 117730181, st6galnac5a (117746469); N-acetylgalactosaminide alpha-2,6-sialyltransferase (sialyltransferase 7F): st6galnac6.
Forssman antigen <=> Globoside. H2O + Forssman antigen <=> N-Acetyl-D-galactosamine + Globoside (R05966, EC 3.2.1.49). Catalysed by alpha-N-acetylgalactosaminidase: naga (117727298), 117728260.
Sialyl-3-paragloboside <=> IV3NeuAc,III3Fuc-nLc4Cer. GDP-L-fucose + Sialyl-3-paragloboside <=> GDP + IV3NeuAc,III3Fuc-nLc4Cer (R06075, EC 2.4.1.-). Catalysed by galactoside alpha-1,3-fucosyltransferase 4: 117741718; galactoside alpha-1,3-fucosyltransferase 7: fut7 (117740327).
20-HETE <=> Arachidonate. Arachidonate + [Reduced NADPH---hemoprotein reductase] + Oxygen <=> 20-HETE + [Oxidized NADPH---hemoprotein reductase] + H2O (R07041, EC 1.14.14.80). Catalysed by long-chain fatty acid omega-monooxygenase: cyp2u1 (117739186).
11H-14,15-EETA <=> 15(S)-HPETE. 15(S)-HPETE <=> 11H-14,15-EETA (R07043, EC 1.14.14.1). Catalysed by cytochrome P450 family 2 subfamily J: 117729246.
15(S)-HPETE <=> Arachidonate. Arachidonate + Oxygen <=> 15(S)-HPETE (R01593, EC 1.13.11.33). Catalysed by arachidonate 15-lipoxygenase (second type) / 8-lipoxygenase (S-type): 117733736, 117737934, zgc:152891.
15(S)-HPETE <=> (15S)-15-Hydroxy-5,8,11-cis-13-trans-eicosatetraenoate. 2 Glutathione + 15(S)-HPETE <=> Glutathione disulfide + (15S)-15-Hydroxy-5,8,11-cis-13-trans-eicosatetraenoate + H2O (R07035, EC 1.11.1.12). Catalysed by phospholipid-hydroperoxide glutathione peroxidase: gpx4a, 117746743.
15(S)-HPETE <=> 15H-11,12-EETA (R07042, EC 1.14.14.1). Catalysed by cytochrome P450 family 2 subfamily J: 117729246.
15H-11,12-EETA <=> 11,12,15-THETA. 15H-11,12-EETA + H2O <=> 11,12,15-THETA (R07044, EC 1.14.14.1). Catalysed by cytochrome P450 family 2 subfamily J: 117729246.
11H-14,15-EETA <=> 11,14,15-THETA. 11H-14,15-EETA + H2O <=> 11,14,15-THETA (R07045, EC 1.14.14.1). Catalysed by cytochrome P450 family 2 subfamily J: 117729246.
19(S)-HETE <=> Arachidonate. Arachidonate + [Reduced NADPH---hemoprotein reductase] + Oxygen <=> 19(S)-HETE + [Oxidized NADPH---hemoprotein reductase] + H2O (R07046, EC 1.14.14.1, 1.14.14.80). Catalysed by cytochrome P450 family 2 subfamily J: 117729246; long-chain fatty acid omega-monooxygenase: cyp2u1.
9(10)-EpOME <=> Linoleate. Linoleate + Oxygen + NADPH + H+ <=> 9(10)-EpOME + NADP+ + H2O (R07055, EC 1.14.14.1). Catalysed by cytochrome P450 family 2 subfamily J: 117729246.
12(13)-EpOME <=> Linoleate. Linoleate + Oxygen + NADPH + H+ <=> 12(13)-EpOME + NADP+ + H2O (R07056, EC 1.14.14.1). Catalysed by cytochrome P450 family 2 subfamily J: 117729246.
1-(1-Alkenyl)-sn-glycero-3-phosphoethanolamine <=> O-1-Alk-1-enyl-2-acyl-sn-glycero-3-phosphoethanolamine. O-1-Alk-1-enyl-2-acyl-sn-glycero-3-phosphoethanolamine + H2O <=> 1-(1-Alkenyl)-sn-glycero-3-phosphoethanolamine + Carboxylate (R07379, EC 3.1.1.4). Catalysed by secretory phospholipase A2: 117727018, pla2g12a, zgc:92162, pla2g1b, 117740588, 117740610, pla2g3, proca1; phospholipase B1, membrane-associated: 117727743, si:dkey-177p2.18, plb1, 117751649; cytosolic phospholipase A2: pla2g4ab, 117734765, 117735020, 117744071, 117744344, 117744375; calcium-independent phospholipase A2: pla2g6; HRAS-like suppressor 3: 117737327, plaat1l, 117751725.
1-(1-Alkenyl)-sn-glycero-3-phosphoethanolamine <=> 1-(1-Alkenyl)-sn-glycerol. 1-(1-Alkenyl)-sn-glycero-3-phosphoethanolamine + H2O <=> 1-(1-Alkenyl)-sn-glycerol + Ethanolamine phosphate (R07380, EC 3.1.4.-). Catalysed by ectonucleotide pyrophosphatase/phosphodiesterase family member 6: enpp6 (117737494).
1-(1-Alkenyl)-sn-glycero-3-phosphoethanolamine <=> 1-(1-Alkenyl)-sn-glycero-3-phosphate. 1-(1-Alkenyl)-sn-glycero-3-phosphoethanolamine + H2O <=> 1-(1-Alkenyl)-sn-glycero-3-phosphate + Ethanolamine (R07388, EC 3.1.4.39). Catalysed by ectonucleotide pyrophosphatase/phosphodiesterase family member 2: enpp2 (117728148), enpp2l (117739372); lysophospholipase D: gdpd3a (117734453), gdpd1 (117741638).
4-Fluoromuconolactone <=> 2-Maleylacetate. 4-Fluoromuconolactone + H2O <=> 2-Maleylacetate + Hydrofluoric acid (R08121, EC 3.1.1.45). Catalysed by carboxymethylenebutenolidase: cmbl.
9-cis-Retinol <=> 9-cis-Retinal. 9-cis-Retinol + NAD+ <=> 9-cis-Retinal + NADH + H+ (R08382, EC 1.1.1.315). Catalysed by 11-cis-retinol dehydrogenase / 3alpha-hydroxysteroid dehydrogenase: rdh5.
9-cis-Retinal <=> 9-cis-Retinoic acid. 9-cis-Retinal + Oxygen + H2O <=> 9-cis-Retinoic acid + Hydrogen peroxide (R08384, EC 1.2.3.1). Catalysed by aldehyde oxidase: aox6.
9-cis-Retinal <=> 9-cis-Retinoic acid. 9-cis-Retinal + NAD+ + H2O <=> 9-cis-Retinoic acid + NADH + H+ (R08385, EC 1.2.1.36). Catalysed by retinal dehydrogenase: 117736147, aldh1a2, aldh1a3.
9-cis-Retinol <=> 9-cis-Retinal. 9-cis-Retinol + NADP+ <=> 9-cis-Retinal + NADPH + H+ (R08383, EC 1.1.1.-). Catalysed by dehydrogenase/reductase SDR family member 4: dhrs4; retinol dehydrogenase 12: 117732236, crdhl, 117748631, rdh12l, zgc:112332, si:dkey-73n8.3, rdh12.
N-Acetyl-D-galactosamine <=> N-Acetyl-alpha-D-galactosamine 1-phosphate. N-Acetyl-D-galactosamine + ATP <=> N-Acetyl-alpha-D-galactosamine 1-phosphate + ADP (R08967, EC 2.7.1.157). Catalysed by N-acetylgalactosamine kinase: galk2 (117732079).
Links Long-chain acyl-CoA and CoA. Long-chain acyl-CoA + H2O <=> Long-chain fatty acid + CoA (R09450, EC 3.1.2.2). Catalysed by acyl-coenzyme A thioesterase THEM4: them4 (117745336); acyl-coenzyme A thioesterase 7: acot7; acyl-coenzyme A thioesterase MBLAC2: mblac2 (117736321).
Prostaglandin F2alpha <=> Prostaglandin H2. Thioredoxin + Prostaglandin H2 <=> Thioredoxin disulfide + Prostaglandin F2alpha (R09506, EC 1.11.1.20). Catalysed by prostamide/prostaglandin F2alpha synthase: prxl2b (117730909).
FADH2 <=> FAD. FAD + NADPH + H+ <=> FADH2 + NADP+ (R09520, EC 1.5.1.30). Catalysed by biliverdin reductase / flavin reductase: blvrb.
Phosphatidylinositol-3,4,5-trisphosphate <=> 1-Phosphatidyl-1D-myo-inositol 3,4-bisphosphate. Phosphatidylinositol-3,4,5-trisphosphate + H2O <=> 1-Phosphatidyl-1D-myo-inositol 3,4-bisphosphate + Orthophosphate (R09827, EC 3.1.3.36, 3.1.3.86). Catalysed by inositol polyphosphate 5-phosphatase INPP5B/F: ocrl, inpp5b; phosphatidylinositol-3,4,5-trisphosphate 5-phosphatase 1: inpp5d (117729261); phosphatidylinositol-3,4,5-trisphosphate 5-phosphatase 2: inppl1b (117737654), inppl1a (117741329); synaptojanin: synj1.
Leukotriene C4 <=> Leukotriene D4. Leukotriene C4 + H2O <=> Leukotriene D4 + L-Glutamate (R09875, EC 3.4.19.14). Catalysed by gamma-glutamyltranspeptidase / glutathione hydrolase / leukotriene-C4 hydrolase: ggt5a, ggt1b, ggt5b.
2,3-Epoxymenaquinone <=> Menaquinol. 2,3-Epoxymenaquinone + Gla protein + H2O <=> Menaquinol + Gla protein precursor + CO2 + Oxygen (R09991, EC 4.1.1.90). Catalysed by vitamin K-dependent gamma-carboxylase: ggcx.
2,3-Epoxymenaquinone <=> Menaquinone. 2,3-Epoxymenaquinone + Dithiothreitol <=> Menaquinone + Oxidized dithiothreitol + H2O (R09992, EC 1.17.4.4). Catalysed by vitamin-K-epoxide reductase (warfarin-sensitive): vkorc1l1, vkorc1.
Linamarin <=> Acetone cyanohydrin. Linamarin + H2O <=> Acetone cyanohydrin + beta-D-Glucose (R10040, EC 3.2.1.21). Catalysed by beta-glucosidase: gba3.
N-Acetylaspartylglutamate <=> N-Acetyl-L-aspartate. ATP + N-Acetyl-L-aspartate + L-Glutamate <=> ADP + Orthophosphate + N-Acetylaspartylglutamate (R10678, EC 6.3.2.41). Catalysed by beta-citrylglutamate/N-acetylaspartylglutamate synthase: rimkla.
Very-long-chain (3R)-3-hydroxyacyl-CoA <=> Very-long-chain 3-oxoacyl-CoA. Very-long-chain (3R)-3-hydroxyacyl-CoA + NADP+ <=> Very-long-chain 3-oxoacyl-CoA + NADPH + H+ (R10826, EC 1.1.1.330). Catalysed by 17beta-estradiol 17-dehydrogenase / very-long-chain 3-oxoacyl-CoA reductase: hsd17b12b, hsd17b12a, hsd20b2.
Very-long-chain (3R)-3-hydroxyacyl-CoA <=> Very-long-chain trans-2,3-dehydroacyl-CoA. Very-long-chain (3R)-3-hydroxyacyl-CoA <=> Very-long-chain trans-2,3-dehydroacyl-CoA + H2O (R10827, EC 4.2.1.134). Catalysed by very-long-chain (3R)-3-hydroxyacyl-CoA dehydratase: hacd3 (117732443), hacd4 (117747413), hacd1 (117749473), hacd2 (117750113), 117751210.
1-Phosphatidyl-1D-myo-inositol 3,5-bisphosphate <=> 1-Phosphatidyl-1D-myo-inositol 5-phosphate. 1-Phosphatidyl-1D-myo-inositol 3,5-bisphosphate + H2O <=> 1-Phosphatidyl-1D-myo-inositol 5-phosphate + Orthophosphate (R10928, EC 3.1.3.95). Catalysed by myotubularin: mtm1; myotubularin-related protein 1/2: mtmr2 (117743142), mtmr1a (117747934); myotubularin-related protein 3/4: mtmr3 (117736732), mtmr4 (117742437); myotubularin-related protein 6/7/8: mtmr7b (117734359), mtmr7a (117737775), mtmr6 (117749285); myotubularin-related protein 14: mtmr14 (117730321).
1-Phosphatidyl-1D-myo-inositol 5-phosphate <=> 1-Phosphatidyl-D-myo-inositol 4,5-bisphosphate. ATP + 1-Phosphatidyl-1D-myo-inositol 5-phosphate <=> ADP + 1-Phosphatidyl-D-myo-inositol 4,5-bisphosphate (R05803, EC 2.7.1.149). Catalysed by 1-phosphatidylinositol-5-phosphate 4-kinase: 117731062, pip4k2ca (117733504), 117736353, pip4k2aa (117749861).
(S)-2-Aminobutanoate <=> 2-Oxobutanoate. (S)-2-Aminobutanoate + 2-Oxoglutarate <=> 2-Oxobutanoate + L-Glutamate (R10991, EC 2.6.1.42). Catalysed by branched-chain amino acid aminotransferase: bcat1, bcat2.
(S)-2-Aminobutanoate <=> 2-Oxobutanoate. L-Alanine + 2-Oxobutanoate <=> Pyruvate + (S)-2-Aminobutanoate (R10992, EC 2.6.1.44). Catalysed by alanine-glyoxylate transaminase / (R)-3-amino-2-methylpropionate-pyruvate transaminase: agxt2.
(S)-2-Aminobutanoate <=> gamma-L-Glutamyl-L-2-aminobutyrate. ATP + L-Glutamate + (S)-2-Aminobutanoate <=> ADP + Orthophosphate + gamma-L-Glutamyl-L-2-aminobutyrate (R10993, EC 6.3.2.2). Catalysed by glutamate---cysteine ligase catalytic subunit: gclc; glutamate---cysteine ligase regulatory subunit: gclm.
gamma-L-Glutamyl-L-2-aminobutyrate <=> Ophthalmate. ATP + gamma-L-Glutamyl-L-2-aminobutyrate + Glycine <=> ADP + Orthophosphate + Ophthalmate (R10994, EC 6.3.2.3). Catalysed by glutathione synthase: gss.
1-Phosphatidyl-1D-myo-inositol 3,5-bisphosphate <=> 1-Phosphatidyl-1D-myo-inositol 3-phosphate. 1-Phosphatidyl-1D-myo-inositol 3,5-bisphosphate + H2O <=> 1-Phosphatidyl-1D-myo-inositol 3-phosphate + Orthophosphate (R12124, EC 3.1.3.-). Catalysed by phosphatidylinositol 3,5-bisphosphate 5-phosphatase: fig4a (117727343).
Polyprenol <=> Dolichol. Dolichol + NADP+ <=> Polyprenol + NADPH + H+ (R12299, EC 1.3.1.94). Catalysed by 3-oxo-5-alpha-steroid 4-dehydrogenase 3 / polyprenol reductase: srd5a3.
Dolichol <=> Dolichyl phosphate. CTP + Dolichol <=> CDP + Dolichyl phosphate (R01018, EC 2.7.1.108). Catalysed by dolichol kinase: dolk (117740956).
Dolichol <=> Dolichal. Dolichol + NADP+ <=> Dolichal + NADPH + H+ (R13403, EC 1.1.1.441). Catalysed by polyprenol dehydrogenase [NAD(P)H]: dhrsx (117743167), 117750853.
Dolichal <=> ditrans,polycis-Polyprenal. Dolichal + NADP+ <=> ditrans,polycis-Polyprenal + NADPH + H+ (R13444, EC 1.3.1.94). Catalysed by 3-oxo-5-alpha-steroid 4-dehydrogenase 3 / polyprenol reductase: srd5a3.
C22972 <=> C22966 + Hexadecanoic acid. C22972 + H2O <=> C22966 + Hexadecanoic acid (R12687, EC 3.-.-.-). Catalysed by GPI inositol-deacylase: pgap1.
C22966 <=> C22967. C22966 + H2O <=> C22967 + Unsaturated fatty acid (R13395, EC 3.1.1.-). Catalysed by post-GPI attachment to proteins factor 3: pgap3.
Daidzin <=> Daidzein. Daidzin + H2O <=> Daidzein + beta-D-Glucose (R13051, EC 3.2.1.21). Catalysed by beta-glucosidase: gba3.
(GlcN)1 (Man)3 (EtN)2 (P)2 (protein)1 (Ino-P)1 <=> (GalNAc)1 (GlcN)1 (Man)3 (EtN)2 (P)2 (protein)1 (Ino-P)1. UDP-N-acetyl-D-galactosamine + G13046 <=> UDP + G13350 (R13390). Catalysed by post-GPI attachment to proteins factor 4: pgap4 (117751554).
(GalNAc)1 (GlcN)1 (Man)3 (EtN)2 (P)2 (protein)1 (Ino-P)1 <=> (Gal)1 (GalNAc)1 (GlcN)1 (Man)3 (EtN)2 (P)2 (protein)1 (Ino-P)1. UDP-D-galactose + G13350 <=> UDP + G13351 (R13391, EC 2.4.1.62). Catalysed by ganglioside galactosyltransferase: b3galt4.
Polyprenol <=> ditrans,polycis-Polyprenal. Polyprenol + NAD+ <=> ditrans,polycis-Polyprenal + NADH + H+ (R13402, EC 1.1.1.441). Catalysed by polyprenol dehydrogenase [NAD(P)H]: dhrsx, 117750853.
Acyl-[acyl-carrier protein] + Malonyl-[acyl-carrier protein] <=> 3-Oxoacyl-[acyl-carrier protein] + CO2 + Acyl-carrier protein (R02768, EC 2.3.1.179). Catalysed by 3-oxoacyl-[acyl-carrier-protein] synthase II: oxsm.

Other genes on the map
117732277: cytochrome b-c1 complex subunit Rieske, mitochondrial-like [K00411; EC 7.1.1.8]
cyc1 (117731313): ubiquinol-cytochrome c reductase cytochrome c1 subunit [K00413]
uqcrc1 (117731296): ubiquinol-cytochrome c reductase core subunit 1 [K00414]
117735575: cytochrome b-c1 complex subunit 2, mitochondrial [K00415]
uqcrb (117738977): ubiquinol-cytochrome c reductase subunit 7 [K00417]
uqcrq (117737441): ubiquinol-cytochrome c reductase subunit 8 [K00418]
uqcr10 (117740292): ubiquinol-cytochrome c reductase subunit 9 [K00419]
uqcr11 (117747036): ubiquinol-cytochrome c reductase subunit 10 [K00420]
scdb (117744518): stearoyl-CoA desaturase (Delta-9 desaturase) [K00507; EC 1.14.19.1]
scd (117748610): stearoyl-CoA desaturase (Delta-9 desaturase) [K00507; EC 1.14.19.1]
117743137: beta-galactoside alpha-2,6-sialyltransferase (sialyltransferase 2) [K00779; EC 2.4.3.1]
st6gal2a (117750186): beta-galactoside alpha-2,6-sialyltransferase (sialyltransferase 2) [K00779; EC 2.4.3.1]
117745041: H+/K+-exchanging ATPase subunit alpha [K01542; EC 7.2.2.19]
117749848: H+/K+-exchanging ATPase subunit beta [K01543; EC 7.2.2.19]
glceb (117728632): heparosan-N-sulfate-glucuronate 5-epimerase [K01793; EC 5.1.3.17]
atp5pb (117733327): F-type H+-transporting ATPase subunit b [K02127]
117728735: F-type H+-transporting ATPase subunit c [K02128]
atp5mc1 (117735297): F-type H+-transporting ATPase subunit c [K02128]
atp5mc3a (117750138): F-type H+-transporting ATPase subunit c [K02128]
atp5mea (117740562): F-type H+-transporting ATPase subunit e [K02129]
atp5mf (117735320): F-type H+-transporting ATPase subunit f [K02130]
atp5pf (117744420): F-type H+-transporting ATPase subunit 6 [K02131]
117736104: F-type H+-transporting ATPase subunit alpha [K02132]
atp5f1a (117740822): F-type H+-transporting ATPase subunit alpha [K02132]
atp5f1b (117740925): F-type H+-transporting ATPase subunit beta [K02133; EC 7.1.2.2]
atp5f1d (117730043): F-type H+-transporting ATPase subunit delta [K02134]
atp5f1e (117733543): F-type H+-transporting ATPase subunit epsilon [K02135]
atp5po (117737714): F-type H+-transporting ATPase subunit O [K02137]
atp5pd (117738887): F-type H+-transporting ATPase subunit d [K02138]
atp5mg (117742596): F-type H+-transporting ATPase subunit g [K02140]
117747076: F-type H+-transporting ATPase subunit g [K02140]
atp6v1h (117746089): V-type H+-transporting ATPase subunit H [K02144]
117742968: V-type H+-transporting ATPase subunit A [K02145; EC 7.1.2.2]
atp6v1ab (117749463): V-type H+-transporting ATPase subunit A [K02145; EC 7.1.2.2]
atp6v0d1 (117728847): V-type H+-transporting ATPase subunit d [K02146]
117746494: V-type H+-transporting ATPase subunit d [K02146]
atp6v1b2a (117743743): V-type H+-transporting ATPase subunit B [K02147]
117728280: V-type H+-transporting ATPase subunit C [K02148]
atp6v1c1b (117739458): V-type H+-transporting ATPase subunit C [K02148]
atp6v1d (117727313): V-type H+-transporting ATPase subunit D [K02149]
117726449: V-type H+-transporting ATPase subunit E [K02150]
atp6v1e1a (117731770): V-type H+-transporting ATPase subunit E [K02150]
atp6v1f (117726031): V-type H+-transporting ATPase subunit F [K02151]
atp6v1g1 (117740920): V-type H+-transporting ATPase subunit G [K02152]
atp6v0e2 (117733254): V-type H+-transporting ATPase subunit e [K02153]
atp6v0e1 (117738019): V-type H+-transporting ATPase subunit e [K02153]
atp6v0a1a (117734825): V-type H+-transporting ATPase subunit a [K02154]
atp6v0a2b (117735985): V-type H+-transporting ATPase subunit a [K02154]
tcirg1b (117737296): V-type H+-transporting ATPase subunit a [K02154]
atp6v0a2a (117740324): V-type H+-transporting ATPase subunit a [K02154]
117748600: V-type H+-transporting ATPase subunit a [K02154]
atp6v0ca (117735238): V-type H+-transporting ATPase 16kDa proteolipid subunit [K02155]
atp6v0cb (117749232): V-type H+-transporting ATPase 16kDa proteolipid subunit [K02155]
cox11 (117748387): cytochrome c oxidase assembly protein subunit 11 [K02258]
117750943: cytochrome c oxidase assembly protein subunit 17 [K02260]
117733599: cytochrome c oxidase subunit 4 isoform 2, mitochondrial [K02263]
117728879: cytochrome c oxidase subunit 5A, mitochondrial-like [K02264]
117732663: cytochrome c oxidase subunit 5A, mitochondrial-like [K02264]
117740762: cytochrome c oxidase subunit 5b [K02265]
zgc:86599 (117740763): cytochrome c oxidase subunit 5b [K02265]
117744437: cytochrome c oxidase subunit 5b [K02265]
117735234: cytochrome c oxidase subunit 6A, mitochondrial [K02266]
117745503: cytochrome c oxidase subunit 6b [K02267]
117731504: cytochrome c oxidase subunit 6c [K02268]
117742483: cytochrome c oxidase subunit 7b [K02271]
117736411: cytochrome c oxidase subunit 7c [K02272]
117751490: cytochrome c oxidase subunit 8 [K02273]
fuom (117744273): L-fucose mutarotase [K02431; EC 5.1.3.29]
gnpda1 (117737844): glucosamine-6-phosphate isomerase 1 [K02564; EC 3.5.99.6]
117751489: glucosamine-6-phosphate isomerase 2 isoform X1 [K02564; EC 3.5.99.6]
ndst1b (117737851): heparan sulfate N-deacetylase/N-sulfotransferase NDST1 [K02576; EC 3.5.1.-, 2.8.2.8]
ndst2a (117743860): heparan sulfate N-deacetylase/N-sulfotransferase NDST2 [K02577; EC 3.5.1.-, 2.8.2.8]
ndst3 (117737885): heparan sulfate N-deacetylase/N-sulfotransferase NDST4 [K02579; EC 3.5.1.-, 2.8.2.8]
slc33a1 (117741647): acetyl-coenzyme A transporter 1 [K03372; EC 2.3.1.-]
atp6v0b (117746519): V-type H+-transporting ATPase 21kDa proteolipid subunit [K03661]
atp6ap1b (117733115): V-type H+-transporting ATPase S1 subunit [K03662]
atp6ap1a (117733229): V-type H+-transporting ATPase S1 subunit [K03662]
ndufs4 (117736356): NADH dehydrogenase (ubiquinone) Fe-S protein 4 [K03937]
ndufs5 (117738649): NADH dehydrogenase (ubiquinone) Fe-S protein 5 [K03938]
ndufs6 (117738907): NADH dehydrogenase (ubiquinone) Fe-S protein 6 [K03939]
ndufa1 (117738005): NADH dehydrogenase (ubiquinone) 1 alpha subcomplex subunit 1 [K03945]
ndufa2 (117742680): NADH dehydrogenase (ubiquinone) 1 alpha subcomplex subunit 2 [K03946]
ndufa3 (117745257): NADH dehydrogenase (ubiquinone) 1 alpha subcomplex subunit 3 [K03947]
ndufa4l2a (117733579): NADH dehydrogenase (ubiquinone) 1 alpha subcomplex subunit 4 [K03948]
coxfa4a (117734918): NADH dehydrogenase (ubiquinone) 1 alpha subcomplex subunit 4 [K03948]
coxfa4b (117749008): NADH dehydrogenase (ubiquinone) 1 alpha subcomplex subunit 4 [K03948]
ndufa5 (117725936): NADH dehydrogenase (ubiquinone) 1 alpha subcomplex subunit 5 [K03949]
ndufa6 (117735104): NADH dehydrogenase (ubiquinone) 1 alpha subcomplex subunit 6 [K03950]
ndufa7 (117729643): NADH dehydrogenase (ubiquinone) 1 alpha subcomplex subunit 7 [K03951]
ndufa8 (117740858): NADH dehydrogenase (ubiquinone) 1 alpha subcomplex subunit 8 [K03952]
ndufa9a (117732550): NADH dehydrogenase (ubiquinone) 1 alpha subcomplex subunit 9 [K03953]
ndufa10 (117751001): NADH dehydrogenase (ubiquinone) 1 alpha subcomplex subunit 10 [K03954]
ndufab1b (117734959): NADH dehydrogenase (ubiquinone) 1 alpha/beta subcomplex 1, acyl-carrier protein [K03955]
ndufa11 (117730148): NADH dehydrogenase (ubiquinone) 1 alpha subcomplex subunit 11 [K03956]
117727439: NADH dehydrogenase (ubiquinone) 1 beta subcomplex subunit 1 [K03957]
ndufb2 (117725972): NADH dehydrogenase (ubiquinone) 1 beta subcomplex subunit 2 [K03958]
ndufb3 (117746113): NADH dehydrogenase (ubiquinone) 1 beta subcomplex subunit 3 [K03959]
ndufb4 (117749571): NADH dehydrogenase (ubiquinone) 1 beta subcomplex subunit 4 [K03960]
ndufb5 (117729624): NADH dehydrogenase (ubiquinone) 1 beta subcomplex subunit 5 [K03961]
ndufb6 (117729983): NADH dehydrogenase (ubiquinone) 1 beta subcomplex subunit 6 [K03962]
ndufb7 (117746521): NADH dehydrogenase (ubiquinone) 1 beta subcomplex subunit 7 [K03963]
ndufb8 (117748621): NADH dehydrogenase (ubiquinone) 1 beta subcomplex subunit 8 [K03964]
ndufb9 (117738614): NADH dehydrogenase (ubiquinone) 1 beta subcomplex subunit 9 [K03965]
ndufb10 (117735419): NADH dehydrogenase (ubiquinone) 1 beta subcomplex subunit 10 [K03966]
ndufc2 (117741956): NADH dehydrogenase (ubiquinone) 1 subunit C2 [K03968]
gpaa1 (117747022): GPI-anchor transamidase subunit GAA1 [K05289]
pigk (117746789): GPI-anchor transamidase subunit K [K05290]
pigs (117742865): GPI-anchor transamidase subunit S [K05291]
pigt (117733860): GPI-anchor transamidase subunit T [K05292]
pigu (117731393): GPI-anchor transamidase subunit U [K05293]
117739467: cytochrome c [K08738]
117744473: cytochrome c [K08738]
117750947: cytochrome c [K08738]
b4galnt4a (117732728): beta-1,4-N-acetylgalactosaminyltransferase 4 [K09657; EC 2.4.1.244]
117728210: carbohydrate 4-sulfotransferase 8 [K09672; EC 2.8.2.-]
chst10 (117743723): carbohydrate 3-sulfotransferase 10 [K09674; EC 2.8.2.-]
b3gat2 (117744155): galactosylgalactosylxylosylprotein 3-beta-glucuronosyltransferase 2 [K10157; EC 2.4.1.135]
ndufb11 (117734193): NADH dehydrogenase (ubiquinone) 1 beta subcomplex subunit 11 [K11351]
ndufa12 (117726186): NADH dehydrogenase (ubiquinone) 1 alpha subcomplex subunit 12 [K11352]
ndufa13 (117747093): NADH dehydrogenase (ubiquinone) 1 alpha subcomplex subunit 13 [K11353]
pdhx (117732499): dihydrolipoamide dehydrogenase-binding protein of pyruvate dehydrogenase complex [K13997]
pfkfb1 (117733114): 6-phosphofructo-2-kinase / fructose-2,6-biphosphatase 1 [K19028; EC 2.7.1.105, 3.1.3.46]
117734130: 6-phosphofructo-2-kinase / fructose-2,6-biphosphatase 1 [K19028; EC 2.7.1.105, 3.1.3.46]
pfkfb2b (117730308): 6-phosphofructo-2-kinase / fructose-2,6-biphosphatase 2 [K19029; EC 2.7.1.105, 3.1.3.46]
pfkfb2a (117733382): 6-phosphofructo-2-kinase / fructose-2,6-biphosphatase 2 [K19029; EC 2.7.1.105, 3.1.3.46]
pfkfb4b (117730603): 6-phosphofructo-2-kinase / fructose-2,6-biphosphatase 4 [K19030; EC 2.7.1.105, 3.1.3.46]
117731251: 6-phosphofructo-2-kinase / fructose-2,6-biphosphatase 4 [K19030; EC 2.7.1.105, 3.1.3.46]

Name of this pathway: Metabolic pathways - Cyclopterus lumpus (lumpfish)
KEGG pathway clum01100

Modules complete in this genome
Steroid hormone biosynthesis, cholesterol => pregnenolone => progesterone (M00107)
C21-Steroid hormone biosynthesis, progesterone => cortisol/cortisone (M00109)
Serine biosynthesis, glycerate-3P => serine (M00020)
GABA (gamma-Aminobutyrate) shunt (M00027)
Thyroid hormone biosynthesis, tyrosine => triiodothyronine/thyroxine (M00043)
C10-C20 isoprenoid biosynthesis, non-plant eukaryotes (M00367)
Urea cycle (M00029)
Methionine degradation (M00035)
Ubiquinone biosynthesis, eukaryotes, 4-hydroxybenzoate + polyprenyl-PP => ubiquinone (M00128)
Pyrimidine degradation, uracil => beta-alanine, thymine => 3-aminoisobutanoate (M00046)
De novo purine biosynthesis, PRPP + glutamine => IMP (M00048)
Adenine ribonucleotide biosynthesis, IMP => ADP,ATP (M00049)
Guanine ribonucleotide biosynthesis, IMP => GDP,GTP (M00050)
Pyrimidine ribonucleotide biosynthesis, UMP => UDP/UTP,CDP/CTP (M00052)
Inositol phosphate metabolism, PI=> PIP2 => Ins(1,4,5)P3 => Ins(1,3,4,5)P4 (M00130)
Inositol phosphate metabolism, Ins(1,3,4,5)P4 => Ins(1,3,4)P3 => myo-inositol (M00131)
Inositol phosphate metabolism, Ins(1,3,4)P3 => phytate (M00132)
Polyamine biosynthesis, arginine => ornithine => putrescine (M00134)
Lysine degradation, lysine => saccharopine => acetoacetyl-CoA (M00032)
Deoxyribonucleotide biosynthesis, ADP/GDP/CDP/UDP => dATP/dGTP/dCTP/dUTP (M00053)
Methionine salvage pathway (M00034)
Leucine degradation, leucine => acetoacetate + acetyl-CoA (M00036)
beta-Oxidation, acyl-CoA synthesis (M00086)
Lactosylceramide biosynthesis (M00066)
C1-unit interconversion, eukaryotes (M00141)
Glycosaminoglycan biosynthesis, chondroitin sulfate backbone (M00058)
Glycosaminoglycan biosynthesis, heparan sulfate backbone (M00059)
Cysteine biosynthesis, homocysteine + serine => cysteine (M00338)
Melatonin biosynthesis, animals, tryptophan => serotonin => melatonin (M00037)
Catecholamine biosynthesis, tyrosine => dopamine => noradrenaline => adrenaline (M00042)
Tyrosine degradation, tyrosine => homogentisate (M00044)
Histidine degradation, histidine => N-formiminoglutamate => glutamate (M00045)
Creatine pathway (M00047)
NADH dehydrogenase (ubiquinone) Fe-S protein/flavoprotein complex, mitochondria (M00143)
NADH dehydrogenase (ubiquinone) 1 alpha subcomplex (M00146)
Citrate cycle, first carbon oxidation, oxaloacetate => 2-oxoglutarate (M00010)
Glycolysis, core module involving three-carbon compounds (M00002)
Gluconeogenesis, oxaloacetate => fructose-6P (M00003)
Pentose phosphate pathway (Pentose phosphate cycle) (M00004)
PRPP biosynthesis, ribose-5P => PRPP (M00005)
Pentose phosphate pathway, oxidative phase, glucose-6P => ribulose-5P (M00006)
Glycolysis (Embden-Meyerhof pathway), glucose => pyruvate (M00001)
Glutathione biosynthesis, glutamate => glutathione (M00118)
Fatty acid elongation in endoplasmic reticulum (M00415)
Pentose phosphate pathway, non-oxidative phase, fructose-6P => ribose-5P (M00007)
Cholecalciferol biosynthesis (M00103)
Glucuronate pathway (uronate pathway) (M00014)
Proline biosynthesis, glutamate => proline (M00015)
Coenzyme A biosynthesis, pantothenate => CoA (M00120)
C5 isoprenoid biosynthesis, mevalonate pathway (M00095)
Acylglycerol degradation (M00098)
Sphingosine biosynthesis (M00099)
Cholesterol biosynthesis, FPP => cholesterol (M00101)
Propanoyl-CoA metabolism, propanoyl-CoA => succinyl-CoA (M00741)
Purine degradation, xanthine => urea (M00546)
UDP-Glc biosynthesis, Glc => UDP-Glc (M00549)
Betaine biosynthesis, choline => betaine (M00555)
Glycine cleavage system (M00621)
Galactose degradation, Leloir pathway, galactose => alpha-D-glucose-1P (M00632)
UDP-Gal biosynthesis, Gal => UDP-Gal (M00554)
Sulfoglycolipids biosynthesis, ceramide/1-alkyl-2-acylglycerol => sulfatide/seminolipid (M00067)
Glycosphingolipid biosynthesis, ganglio series, LacCer => GT3 (M00069)
Glycosphingolipid biosynthesis, lacto-series, LacCer => Lc4Cer (M00070)
Glycosphingolipid biosynthesis, neolacto-series, LacCer => nLc4Cer (M00071)
N-glycosylation by oligosaccharyltransferase (M00072)
N-glycan precursor trimming (M00073)
N-glycan biosynthesis, complex type (M00075)
Dermatan sulfate degradation (M00076)
Chondroitin sulfate degradation (M00077)
V-type ATPase, eukaryotes (M00160)
Heparan sulfate degradation (M00078)
Keratan sulfate degradation (M00079)
Fatty acid biosynthesis, initiation (M00082)
Fatty acid biosynthesis, elongation (M00083)
Pyruvate oxidation, pyruvate => acetyl-CoA (M00307)
Fatty acid elongation in mitochondria (M00085)
beta-Oxidation (M00087)
Triacylglycerol biosynthesis (M00089)
Phosphatidylcholine (PC) biosynthesis, choline => PC (M00090)
Phosphatidylcholine (PC) biosynthesis, PE => PC (M00091)
Phosphatidylethanolamine (PE) biosynthesis, ethanolamine => PE (M00092)
Ceramide biosynthesis (M00094)
beta-Oxidation, peroxisome, VLCFA (M00861)
Fatty acid biosynthesis in mitochondria, animals (M00873)
Heme biosynthesis, animals and fungi, glycine => heme (M00868)
Tetrahydrobiopterin biosynthesis, GTP => BH4 (M00842)
Arginine biosynthesis, ornithine => arginine (M00844)
Glycogen degradation, glycogen => glucose-6P (M00855)
Glycogen biosynthesis, glucose-1P => glycogen/starch (M00854)
Lipoic acid biosynthesis, eukaryotes, octanoyl-ACP => dihydrolipoyl-H (M00882)
Lipoic acid biosynthesis, animals and bacteria, octanoyl-ACP => dihydrolipoyl-H => dihydrolipoyl-E2 (M00883)
Molybdenum cofactor biosynthesis, GTP => molybdenum cofactor (M00880)
UDP-GlcNAc biosynthesis, eukaryotes, Fru-6P => UDP-GlcNAc (M00892)
O-glycan biosynthesis, mannose type (core M3) (M00872)
Pyrimidine deoxyribonucleotide biosynthesis, UDP => dTTP (M00938)
Proline degradation, proline => glutamate (M00970)
Proline metabolism (M00972)
Guanine ribonucleotide degradation, GMP => Urate (M00959)
CMP-Neu5Ac/Neu5Gc biosynthesis, animals, UDP-GlcNAc => CMP-Neu5Ac => CMP-Neu5Gc (M00955)
Betaine metabolism, animals, betaine => glycine (M00974)
Adenine ribonucleotide degradation, AMP => Urate (M00958)
GDP-L-Fuc biosynthesis, GDP-Man => GDP-L-Fuc (M01016)
GPI-anchor remodeling (M00983)
UDP-GlcNAc biosynthesis, GlcNAc => UDP-GlcNAc (M01003)
GDP-Man biosynthesis, Man => GDP-Man (M01015)
GDP-L-Fuc biosynthesis, L-Fuc => GDP-L-Fuc (M01001)
GDP-Man biosynthesis, Fru-6P => GDP-Man (M01000)
C19-Steroid hormone biosynthesis, pregnenolone => testosterone => dihydrotestosterone (M00976)
